1896974.0 (lanl/friendlyNets): genome-scale metabolic model of Bacteroides sp. 43_108
File 1896974.0.xml in the GitHub repository lanl/friendlyNets.

The model has 960 reactions, 956 metabolites and 643 genes. Metabolites by compartment: cytosol 898, extracellular space 58.
The model file names no subsystems; reactions are grouped by the subsystem or pathway that their identifiers have in BiGG, VMH, KEGG or MetaCyc, so a group may be only a fragment of its pathway.

Subsystems (reactions, genes):
- Reactions with no subsystem: 212, 195
- Transport: 69, 59
- Exchange and demand reactions: 61, 0
- Purine metabolism: 60, 45
- Pyrimidine metabolism: 48, 35
- Fatty acid biosynthesis: 36, 10
- Porphyrin and chlorophyll metabolism: 22, 10
- Pentose and glucuronate interconversions: 19, 17
- Phenylalanine, tyrosine and tryptophan biosynthesis: 18, 14
- Lipopolysaccharide biosynthesis: 18, 14
- Glycine, serine and threonine metabolism: 17, 19
- Terpenoid backbone biosynthesis: 15, 7
- Folate biosynthesis: 14, 13
- Fructose and mannose metabolism: 14, 14
- Cysteine and methionine metabolism: 14, 12
- Alanine, aspartate and glutamate metabolism: 14, 24
- Pantothenate and CoA biosynthesis: 13, 7
- Nicotinate and nicotinamide metabolism: 13, 14
- Glycolysis / Gluconeogenesis: 12, 16
- Arginine and proline metabolism: 12, 11
- Valine, leucine and isoleucine biosynthesis: 12, 9
- Vitamin B6 metabolism: 11, 8
- Lysine biosynthesis: 11, 10
- Ubiquinone and other terpenoid-quinone biosynthesis: 11, 4
- Histidine metabolism: 10, 9
- Riboflavin metabolism: 10, 5
- Pentose phosphate pathway: 10, 12
- Starch and sucrose metabolism: 9, 10
- Amino sugar and nucleotide sugar metabolism: 9, 6
- Galactose metabolism: 9, 12
- biotin biosynthesis I: 9, 7
- Thiamine metabolism: 8, 9
- One carbon pool by folate: 8, 7
- Fatty Acid Degradation: 8, 1
- Propanoate metabolism: 7, 10
- Peptidoglycan biosynthesis: 6, 5
- Streptomycin biosynthesis: 6, 16
- Valine, leucine and isoleucine degradation: 5, 4
- superpathway of chorismate metabolism: 4, 3
- Phosphonate and phosphinate metabolism: 4, 4
- Pyruvate metabolism: 4, 6
- Biotin metabolism: 4, 0
- Methane metabolism: 3, 5
- Phenylalanine metabolism: 3, 5
- Glycerophospholipid metabolism: 3, 3
- Citrate cycle (TCA cycle): 3, 8
- Nitrogen metabolism: 3, 2
- D-Glutamine and D-glutamate metabolism: 3, 3
- Glyoxylate and dicarboxylate metabolism: 3, 2
- Sulfur metabolism: 3, 5
- ubiquinol-8 biosynthesis (eukaryotic): 3, 0
- glycine biosynthesis II: 3, 0
- Taurine and hypotaurine metabolism: 2, 2
- Inositol phosphate metabolism: 2, 2
- Carbon fixation in photosynthetic organisms: 2, 4
- Butanoate metabolism: 2, 3
- Glutathione metabolism: 2, 1
- D-Alanine metabolism: 2, 2
- aerobic respiration I (cytochrome c): 2, 4
- beta-Alanine metabolism: 2, 2
- long-chain fatty acid activation: 2, 1
- Glycerolipid metabolism: 2, 1
- superpathway of fucose and rhamnose degradation: 2, 3
- thiazole biosynthesis II (aerobic bacteria): 2, 2
- Lipid A-core biosynthesis (E. coli K-12): 2, 0
- superpathway of pyridoxal 5'-phosphate biosynthesis and salvage: 2, 0
- L-methionine biosynthesis I: 2, 0
- superpathway of (Kdo)2-lipid A biosynthesis: 1, 2
- D-arabinose degradation II: 1, 1
- 2-deoxy-D-glucose 6-phosphate degradation: 1, 1
- poly(ribitol phosphate) wall teichoic acid biosynthesis I (B. subtilis): 1, 2
- L-lysine biosynthesis I: 1, 1
- superoxide radicals degradation: 1, 1
- rubber biosynthesis: 1, 1
- ATP biosynthesis: 1, 8
- Tyrosine metabolism: 1, 1
- enterobacterial common antigen biosynthesis: 1, 1
- Benzoate degradation: 1, 2
- Aminobenzoate degradation: 1, 2
- 9-decynoate biosynthesis: 1, 1
- sedoheptulose bisphosphate bypass: 1, 3
- superpathway of purine nucleotides de novo biosynthesis II: 1, 1
- Sphingolipid metabolism: 1, 1
- thiamine diphosphate biosynthesis I (E. coli): 1, 2
- thiazole biosynthesis I (facultative anaerobic bacteria): 1, 1
- methylerythritol phosphate pathway I: 1, 1
- glycogen degradation I: 1, 1
- Lysine degradation: 1, 0
- Tryptophan metabolism: 1, 0
- L-lysine degradation VII: 1, 0
- L-cysteine degradation II: 1, 0

Biomass reaction biomass: 0.00280616 Heme + 0.00280616 Siroheme + 0.0311453 Phosphatidylglycerol dioctadecanoyl + 0.00280616 Mn2+ + 0.00280616 Zn2+ + 0.00280616 BIOT + 0.00280616 GSH + 0.00280616 Co2+ + 0.0250106 core oligosaccharide lipid A + 0.00280616 Ca2+ + 0.0311453 Stearoylcardiolipin (B. subtilis) + 0.00280616 Calomide + 0.00280616 Tetrahydrofolate + 0.00280616 Ubiquinone-8 + 0.00280616 Fe2+ + 0.0250106 Peptidoglycan polymer (n subunits) + 0.00280616 Menaquinone 8 + 0.00280616 Riboflavin + 0.00280616 NAD + 40.1102 ATP + 0.219088 L-Glutamate + 0.0908319 UTP + 0.00280616 FMN + 0.00280616 Spermidine + 0.00280616 CoA + 0.0311453 phosphatidylethanolamine dioctadecanoyl + 0.00280616 Sulfate + 0.427934 L-Alanine + DNA replication + 0.211073 L-Threonine + 0.00280616 10-Formyltetrahydrofolate + 0.00280616 Pyridoxal phosphate + 0.00280616 ACP + 0.246697 L-Arginine + 0.00280616 S-Adenosyl-L-methionine + 0.0157642 TTP + Protein biosynthesis + 0.135407 GTP + 0.375389 L-Leucine + 0.00280616 Cu2+ + 0.200831 L-Aspartate + 0.184355 L-Proline + 0.0841036 CTP + 0.00280616 2-Demethylmenaquinone 8 + 0.241799 L-Isoleucine + 0.219088 L-Glutamine + 0.00280616 NADP + 0.00280616 5-Methyltetrahydrofolate + 0.50987 Glycine + 0.154519 L-Phenylalanine + RNA transcription + 0.00280616 Putrescine + 0.0162769 dCTP + 0.200831 L-Asparagine + 0.127801 L-Methionine + 0.00280616 UDP-N-acetylglucosamine + 0.0157642 dATP + 0.00280616 Cl- + 0.352233 L-Valine + 0.0250106 Bactoprenyl diphosphate + 0.120677 L-Tyrosine + 0.0472019 L-Tryptophan + 0.0162769 dGTP + 0.00280616 fe3 + 0.0761465 L-Cysteine + 0.00280616 TPP + 0.0792636 L-Histidine + 35.5403 H2O + 0.00280616 FAD + 0.179456 L-Serine + 0.00280616 K+ + 0.285438 L-Lysine + 0.00280616 Mg => 0.00280616 apo-ACP + Biomass + 40 ADP + 40 H+ + 0.4846 PPi + 39.9972 Phosphate + 0.00280616 Dimethylbenzimidazole + 0.0250106 Peptidoglycan polymer (n-1 subunits) + 0.00280616 Cobinamide